colanic acid (Escherichia coli K12) biosynthesis in an organism or community that the file does not name
Subsystem of IAI1 (PaulineGHG/aucomana), a genome-scale metabolic model of an organism or community that the file does not name. It holds 5 reactions and 5 genes.

- UDP-α-D-glucose + di-trans,octa-cis-undecaprenyl phosphate => UMP + α-D-Glc-PP-Und in the cytosol. putative UDP-sugar lipid carrier transferase, encoded by ECIAI1_2122.
- α-D-Glc-PP-Und + GDP-β-L-fucose => α-L-Fuc-(1->3)-α-D-Glc-PP-Und + GDP + H+ in the cytosol. RXN0-7341, encoded by ECIAI1_2125.
- α-L-Fuc-(1->3)-α-D-Glc-PP-Und + acetyl-CoA => 2/3-O-Ac-α-L-Fuc-(1→3)-α-D-Glc-PP-Und + CoA in the cytosol. putative glycose-acyl transferase, encoded by ECIAI1_2129.
- GDP-β-L-fucose + 2/3-O-Ac-α-L-Fuc-(1→3)-α-D-Glc-PP-Und => α-L-Fuc-(1→4)-2/3-O-Ac-α-L-Fuc-(1→3)-α-D-Glc-PP-Und + GDP + H+ in the cytosol. RXN0-7343, encoded by ECIAI1_2130.
- H+ [extracellular] + 4,6-pyr-α-D-Gal-(1→4)-β-D-GlcA-(1→3)-2-O-Ac-α-D-Gal-(1→3)-α-L-Fuc-(1→4)-3-O-Ac-α-L-Fuc-(1→3)-α-D-Glc-PP-Und [cytosol] => H+ [cytosol] + 4,6-pyr-α-D-Gal-(1→4)-β-D-GlcA-(1→3)-2-O-Ac-α-D-Gal-(1→3)-α-L-Fuc-(1→4)-3-O-Ac-α-L-Fuc-(1→3)-α-D-Glc-PP-Und [extracellular]. RXN-22217, encoded by ECIAI1_2121.

Genes: ECIAI1_2122, ECIAI1_2121, ECIAI1_2125, ECIAI1_2129, ECIAI1_2130